A KEGG organism pathway
Organism: Bifidobacterium longum subsp. longum JCM 1217 (Prokaryotes > Bacteria > Actinomycetota > Bifidobacterium)
Derived from the reference map by orthology, which does not show that the pathway is active here.

Reaction sequence 1:
1) L-Aspartate => Iminoaspartate. L-Aspartate + Oxygen <=> Iminoaspartate + Hydrogen peroxide (R00481, EC 1.4.3.16). Catalysed by L-aspartate oxidase: BLLJ_1228.
2) Iminoaspartate => Quinolinate. Quinolinate + 2 H2O + Orthophosphate <=> Iminoaspartate + Glycerone phosphate (R04292, EC 2.5.1.72). Catalysed by quinolinate synthase: BLLJ_1229.
3) Quinolinate => Nicotinate D-ribonucleotide. Nicotinate D-ribonucleotide + Diphosphate + CO2 <=> Quinolinate + 5-Phospho-alpha-D-ribose 1-diphosphate (R03348, EC 2.4.2.19). Catalysed by nicotinate-nucleotide pyrophosphorylase (carboxylating): BLLJ_1227.
4) Nicotinate D-ribonucleotide <=> Deamino-NAD+. ATP + Nicotinate D-ribonucleotide <=> Diphosphate + Deamino-NAD+ (R03005, EC 2.7.7.18). Catalysed by nicotinate-nucleotide adenylyltransferase: BLLJ_0593.
5) Deamino-NAD+ => NAD+. ATP + Deamino-NAD+ + L-Glutamine + H2O <=> AMP + Diphosphate + NAD+ + L-Glutamate (R00257, EC 6.3.5.1). Catalysed by NAD+ synthase (glutamine-hydrolysing): BLLJ_0666.

Further reactions:
Nicotinate D-ribonucleotide <=> Nicotinate. Nicotinate D-ribonucleotide + Diphosphate + ADP + Orthophosphate <=> Nicotinate + 5-Phospho-alpha-D-ribose 1-diphosphate + ATP + H2O + H+ (R01724, EC 6.3.4.21). Catalysed by nicotinate phosphoribosyltransferase: BLLJ_0328.
Nicotinate D-ribonucleotide => Nicotinate D-ribonucleoside. Nicotinate D-ribonucleotide + H2O <=> Nicotinate D-ribonucleoside + Orthophosphate (R03346, EC 3.1.3.5). Catalysed by 5'-nucleotidase: BLLJ_1425.
Deamino-NAD+ => Nicotinate D-ribonucleotide. Deamino-NAD+ + H2O <=> AMP + Nicotinate D-ribonucleotide (R03004, EC 3.6.1.22). Catalysed by NAD+ diphosphatase: BLLJ_0387.
Nicotinamide => Nicotinate. Nicotinamide + H2O <=> Nicotinate + Ammonia (R01268, EC 3.5.1.19). Catalysed by nicotinamidase/pyrazinamidase: BLLJ_0722.
NAD+ => Nicotinamide D-ribonucleotide. NAD+ + H2O <=> AMP + Nicotinamide D-ribonucleotide (R00103, EC 3.6.1.22). Catalysed by NAD+ diphosphatase: BLLJ_0387.
Nicotinamide D-ribonucleotide <=> NAD+. ATP + Nicotinamide D-ribonucleotide <=> Diphosphate + NAD+ (R00137, EC 2.7.7.18). Catalysed by nicotinate-nucleotide adenylyltransferase: BLLJ_0593.
NAD+ => NADP+. ATP + NAD+ <=> ADP + NADP+ (R00104, EC 2.7.1.23). Catalysed by NAD+ kinase: BLLJ_0581.
NAD+ => Nicotinamide. NAD+ + Histone N6-acetyl-L-lysine + H2O <=> Nicotinamide + Histone-L-lysine + O-Acetyl-ADP-ribose + H+ (R10633, EC 2.3.1.286). Catalysed by NAD-dependent protein deacetylase/lipoamidase: BLLJ_1869.
NAD+ => Nicotinamide. NAD+ + Protein N6-acetyl-L-lysine + H2O <=> Nicotinamide + Protein lysine + O-Acetyl-ADP-ribose + H+ (R10634, EC 2.3.1.286). Catalysed by NAD-dependent protein deacetylase/lipoamidase: BLLJ_1869.
NAD+ <=> NADP+. NADPH + NAD+ + H+ <=> NADP+ + NADH + H+ (R13176, EC 7.1.1.1). Catalysed by proton-translocating NAD(P)+ transhydrogenase subunit alpha: BLLJ_0764, BLLJ_0765; proton-translocating NAD(P)+ transhydrogenase subunit beta: BLLJ_0766.
Nicotinamide D-ribonucleotide => Nicotinate D-ribonucleotide. Nicotinamide D-ribonucleotide + H2O <=> Nicotinate D-ribonucleotide + Ammonia (R02322, EC 3.5.1.42). Catalysed by nicotinamide-nucleotide amidase: BLLJ_1191.
Nicotinamide D-ribonucleotide => Nicotinamide-beta-riboside. Nicotinamide D-ribonucleotide + H2O <=> Nicotinamide-beta-riboside + Orthophosphate (R02323, EC 3.1.3.5). Catalysed by 5'-nucleotidase: BLLJ_1425.

Name of this pathway: Nicotinate and nicotinamide metabolism - Bifidobacterium longum subsp. longum JCM 1217
KEGG pathway blm00760
Class: Metabolism > Metabolism of cofactors and vitamins

Modules complete in this genome:
NAD biosynthesis, aspartate => quinolinate => NAD (M00115)
